sedoheptulose bisphosphate bypass in an organism or community that the file does not name
Subsystem of Fluoroquinolone-degrading microbial community (Dengtongchu/Community_gsmm), a genome-scale metabolic model of an organism or community that the file does not name. It holds 3 reactions and 3 genes.
The model file names no subsystems; reactions are grouped by the subsystem or pathway that their identifiers have in BiGG, VMH, KEGG or MetaCyc, so a group may be only a fragment of its pathway.

reaction | equation | compartment | EC | gene rule | PMID
PFK_3_Nitrospira_sp__isolate_NOB03: Phosphofructokinase (s7p) | ATP + Sedoheptulose 7-phosphate → ADP + H+ + Sedoheptulose 1,7-bisphosphate | cytosol | 2.7.1.11 | G_MEX5217573_1 | -
PFK_3_Nitrospiraceae_bacterium_isolate_NOB01: Phosphofructokinase (s7p) | ATP + Sedoheptulose 7-phosphate → ADP + H+ + Sedoheptulose 1,7-bisphosphate | cytosol | 2.7.1.11 | G_MEX5213432_1 | -
PFK_3_Nitrospiraceae_bacterium_isolate_NOB02: Phosphofructokinase (s7p) | ATP + Sedoheptulose 7-phosphate → ADP + H+ + Sedoheptulose 1,7-bisphosphate | cytosol | 2.7.1.11 | G_MEX5283796_1 | -

Genes: G_MEX5217573_1, G_MEX5213432_1, G_MEX5283796_1